One subsystem of OCT_reduced_model_CF_WT_P2_Bio143 (LewisLabUCSD/iCHO3K), a genome-scale metabolic model of an organism or community that the file does not name: 5 reactions and 24 genes.

1. GalNAc transferase, Golgi apparatus
   udp-n-acetyl-d-galactosamine + protein-linked serine or threonine residue (o-glycosylation site) → H+ + udp c9h11n2o12p2 + tn antigen g  (Golgi apparatus)
   Genes: Galnt6 or Galnt1 or Galnt2 or Galnt13 or Galnt8 or Galnt7 or Galnt15 or Galnt3 or Galnt9 or Galnt10 or Galnt5 or Galnt11 or Galnt12 or LOC100765247 or Galnt14 or Galnt18 or Galnt16 or Galnt17 or Galntl6

2. Core 3 beta-GlcNAc-transferase, Golgi apparatus, EC 2.4.1.147
   udp-n-acetyl-d-glucosamine + tn antigen g → H+ + udp c9h11n2o12p2 + core3 g  (Golgi apparatus)
   Genes: B3gnt6

3. Core 4 beta6-GalNAc-transferase, Golgi apparatus, EC 2.4.1.148
   udp-n-acetyl-d-glucosamine + core3 g → H+ + udp c9h11n2o12p2 + core4 g  (Golgi apparatus)
   Genes: Gcnt3

4. N-acetylgalactosamine 3-beta-galactosyltransferase, Golgi apparatus, EC 2.4.1.122
   udpgalactose + tn antigen g → H+ + udp c9h11n2o12p2 + t antigen (core 1)  (Golgi apparatus)
   Genes: C1galt1

5. Core 2 acetylglucosaminyltransferase, Golgi apparatus, EC 2.4.1.102
   udp-n-acetyl-d-glucosamine + t antigen (core 1) → H+ + udp c9h11n2o12p2 + core2 g  (Golgi apparatus)
   Genes: Gcnt1 or Gcnt3 or Gcnt4

Subsystem: O-GLYCAN SYNTHESIS